One subsystem of NT5037 (franciscozorrilla/melanie_screen_GEMs), a genome-scale metabolic model of an organism or community that the file does not name: 5 reactions and 6 genes.
The model file names no subsystems; reactions are grouped by the subsystem or pathway that their identifiers have in BiGG, VMH, KEGG or MetaCyc, so a group may be only a fragment of its pathway.

reaction | equation | compartment | EC | gene rule | PMID
Beta-glucoside kinase | ATP + H2O + Cellobiose → ADP + D-Glucose 6-phosphate + D-Glucose + H+ | cytosol | - | NC_014376_1_3559 | -
Beta-fructofuranosidase | H2O + Alpha,alpha'-Trehalose 6-phosphate → D-Fructose + D-Glucose 6-phosphate | cytosol | - | NC_014376_1_3325 | -
Maltose 6  phosphate glucosidase | H2O + Maltose 6'-phosphate → D-Glucose 6-phosphate + D-Glucose | cytosol | 3.2.1.122 | NC_014376_1_3325 | -
Alpha glucosidase | H2O + Maltose → 2 D-Glucose | cytosol | 3.2.1.20 | NC_014376_1_3833 or NC_014376_1_874 or NC_014376_1_953 | -
Maltose phosphorylase | Maltose + Phosphate → D-Glucose + Beta D Glucose 1 phosphate | cytosol | 2.4.1.8 | NC_014376_1_64 | -

Subsystem: Starch and sucrose metabolism